Pyrimidine metabolism in Allofournierella massiliensis
Subsystem of 1650663.0 (lanl/friendlyNets), a genome-scale metabolic model of Allofournierella massiliensis. It holds 55 reactions and 37 genes.
The model file names no subsystems; reactions are grouped by the subsystem or pathway that their identifiers have in BiGG, VMH, KEGG or MetaCyc, so a group may be only a fragment of its pathway.

1. ATP:CMP phosphotransferase, EC 2.7.4.14, 2.7.4.25
   ATP + CMP + H+ ⇌ ADP + CDP  (cytosol)
   Genes: ACESYO_RS14105 [WP_058963678.1] or WP_058963607.1 or ACESYO_RS14920 [WP_058964013.1] or WP_058966044.1

2. 2'-Deoxycytidine diphosphate:oxidized-thioredoxin 2'-oxidoreductase, EC 1.17.4.1
   CDP + trdrd → H2O + dCDP + trdox  (cytosol)
   Genes: WP_058962676.1 or WP_058962677.1

3. ATP:dCMP phosphotransferase, EC 2.7.4.14, 2.7.4.25
   dCMP + ATP + H+ ⇌ dCDP + ADP  (cytosol)
   Genes: ACESYO_RS14105 [WP_058963678.1] or WP_058963607.1 or ACESYO_RS14920 [WP_058964013.1] or WP_058966044.1

4. dCTP:cytidine 5'-phosphotransferase, EC 2.7.1.48
   dCTP + Cytidine ⇌ CMP + H+ + dCDP  (cytosol)
   Genes: WP_058963563.1 or WP_058966722.1

5. dCTP:uridine 5'-phosphotransferase, EC 2.7.1.48
   Uridine + dCTP ⇌ H+ + UMP + dCDP  (cytosol)
   Genes: WP_058963563.1 or WP_058966722.1

6. dATP:uridine 5'-phosphotransferase, EC 2.7.1.48
   dATP + Uridine ⇌ dADP + H+ + UMP  (cytosol)
   Genes: WP_058963563.1 or WP_058966722.1

7. dGTP:uridine 5'-phosphotransferase, EC 2.7.1.48
   dGTP + Uridine ⇌ H+ + UMP + dGDP  (cytosol)
   Genes: WP_058963563.1 or WP_058966722.1

8. ATP:UMP phosphotransferase, EC 2.7.4.14, 2.7.4.22, 2.7.4.4
   ATP + H+ + UMP ⇌ ADP + UDP  (cytosol)
   Genes: WP_058962920.1

9. dUTP:uridine 5'-phosphotransferase, EC 2.7.1.48
   Uridine + dUTP ⇌ H+ + UMP + dUDP  (cytosol)
   Genes: WP_058963563.1 or WP_058966722.1

10. ITP:uridine 5'-phosphotransferase, EC 2.7.1.48
   ITP + Uridine ⇌ H+ + IDP + UMP  (cytosol)
   Genes: WP_058963563.1

11. ITP:cytidine 5'-phosphotransferase, EC 2.7.1.48
   ITP + Cytidine ⇌ IDP + CMP + H+  (cytosol)
   Genes: WP_058963563.1

12. dUTP:cytidine 5'-phosphotransferase, EC 2.7.1.48
   dUTP + Cytidine ⇌ dUDP + CMP + H+  (cytosol)
   Genes: WP_058963563.1 or WP_058966722.1

13. ATP:dUMP phosphotransferase, EC 2.7.4.4, 2.7.4.9
   ATP + H+ + dUMP ⇌ ADP + dUDP  (cytosol)
   Genes: ACESYO_RS07285 [WP_058965175.1]

14. dGTP:cytidine 5'-phosphotransferase, EC 2.7.1.48
   dGTP + Cytidine ⇌ CMP + H+ + dGDP  (cytosol)
   Genes: WP_058963563.1 or WP_058966722.1

15. dATP:cytidine 5'-phosphotransferase, EC 2.7.1.48
   dATP + Cytidine ⇌ CMP + H+ + dADP  (cytosol)
   Genes: WP_058963563.1 or WP_058966722.1

16. NADPH:oxidized-thioredoxin oxidoreductase, EC 1.6.4.5, 1.8.1.9
   NADPH + H+ + trdox ⇌ NADP + trdrd  (cytosol)
   Genes: ACESYO_RS16165 [WP_058967097.1] or WP_058965084.1 or WP_058964027.1

17. 2'-Deoxyuridine 5'-triphosphate:oxydized-thioredoxin 2'-oxidoreductase, EC 1.17.4.2
   trdrd + CTP → trdox + H2O + dCTP  (cytosol)
   Genes: ACESYO_RS10380 [WP_058962802.1] or nrdD [WP_143402985.1]

18. 2'-Deoxyuridine 5'-triphosphate:oxydized-thioredoxin 2'-oxidoreductase, EC 1.17.4.2
   UTP + trdrd → H2O + dUTP + trdox  (cytosol)
   Genes: ACESYO_RS10380 [WP_058962802.1] or nrdD [WP_143402985.1]

19. dUTP nucleotidohydrolase, EC 3.6.1.19, 3.6.1.23
   H2O + dUTP → PPi + 2 H+ + dUMP  (cytosol)
   Genes: dut [WP_058964149.1]

20. 5,10-methylenetetrahydrofolate,NADPH:dUMP C-methyltransferase, EC 2.1.1.148
   5-10-Methylenetetrahydrofolate + dUMP + FADH2 → FAD + H+ + Tetrahydrofolate + dTMP  (cytosol)

21. ATP:dTMP phosphotransferase, EC 2.7.4.12, 2.7.4.13, 2.7.4.9
   ATP + H+ + dTMP ⇌ ADP + dTDP  (cytosol)
   Genes: ACESYO_RS07285 [WP_058965175.1]

22. ATP:dTDP phosphotransferase, EC 2.7.4.6
   ATP + dTDP → ADP + TTP  (cytosol)

23. dTTP:uridine 5'-phosphotransferase, EC 2.7.1.48
   Uridine + TTP → H+ + UMP + dTDP  (cytosol)
   Genes: WP_058963563.1 or WP_058966722.1

24. dTTP:cytidine 5'-phosphotransferase, EC 2.7.1.48
   TTP + Cytidine → CMP + H+ + dTDP  (cytosol)
   Genes: WP_058963563.1 or WP_058966722.1

25. 2'-Deoxyuridine 5'-diphosphate:oxidized-thioredoxin 2'-oxidoreductase, EC 1.17.4.1
   UDP + trdrd → H2O + dUDP + trdox  (cytosol)
   Genes: WP_058962676.1 or WP_058962677.1

26. ATP:CDP phosphotransferase, EC 2.7.4.6
   ATP + CDP → ADP + CTP  (cytosol)

27. CTP diphosphohydrolase (diphosphate-forming), EC 3.6.1.-, 3.6.1.65, 3.6.1.8
   H2O + CTP → PPi + CMP + 2 H+  (cytosol)
   Genes: WP_058966718.1

28. dCMP aminohydrolase, EC 3.5.4.12
   H2O + H+ + dCMP → dUMP + NH3  (cytosol)
   Genes: ACESYO_RS12100 [WP_058962967.1]

29. (S)-Dihydroorotate amidohydrolase, EC 3.5.2.3
   S-Dihydroorotate + H2O ⇌ N-Carbamoyl-L-aspartate + H+  (cytosol)
   Genes: WP_058963468.1

30. GTP:cytidine 5'-phosphotransferase, EC 2.7.1.-, 2.7.1.48
   GTP + Cytidine → GDP + CMP + H+  (cytosol)
   Genes: WP_058963563.1

31. thymidine:phosphate deoxy-alpha-D-ribosyltransferase, EC 2.4.2.2, 2.4.2.4
   Thymidine + Phosphate ⇌ Thymine + deoxyribose-1-phosphate  (cytosol)
   Genes: WP_058966655.1

32. deoxyuridine:orthophosphate 2-deoxy-D-ribosyltransferase, EC 2.4.2.1, 2.4.2.23, 2.4.2.3
   Phosphate + Deoxyuridine ⇌ Uracil + deoxyribose-1-phosphate  (cytosol)
   Genes: WP_058966038.1 or WP_058966669.1 or WP_058966655.1

33. uracil hydro-lyase (adding D-ribose 5-phosphate;pseudouridine-5'-phosphate-forming), EC 3.2.-.-, 4.2.1.70
   Uracil + ribose-5-phosphate → Pseudouridine 5'-phosphate + H2O  (cytosol)
   Genes: WP_058963622.1

34. UMP:diphosphate phospho-alpha-D-ribosyltransferase, EC 2.4.2.9
   Uracil + PRPP → PPi + H+ + UMP  (cytosol)
   Genes: upp [WP_058963118.1]

35. Uridine:phosphate alpha-D-ribosyltransferase, EC 2.4.2.2, 2.4.2.3
   Phosphate + Uridine ⇌ Uracil + Ribose 1-phosphate  (cytosol)
   Genes: WP_002578723.1 or ACESYO_RS10990 [WP_058965798.1] or WP_058964383.1 or WP_058966655.1

36. Cytidine:orthophosphate alpha-D-ribosyltransferase, EC 2.4.2.2
   Phosphate + Cytidine ⇌ Cytosine + Ribose 1-phosphate  (cytosol)
   Genes: WP_058966655.1

37. hydrogen-carbonate:L-glutamine amido-ligase (ADP-forming, carbamate-phosphorylating), EC 6.3.5.5
   H2O + 2 ATP + L-Glutamine + H2CO3 → 2 ADP + Phosphate + L-Glutamate + 2 H+ + Carbamoylphosphate  (cytosol)
   Genes: carB [WP_058963473.1] and WP_058963472.1

38. ATP:cytidine 5'-phosphotransferase, EC 2.7.1.-, 2.7.1.213, 2.7.1.48
   ATP + Cytidine → ADP + CMP + H+  (cytosol)
   Genes: WP_058963563.1

39. (S)-dihydroorotate:NAD+ oxidoreductase, EC 1.3.1.14, 1.3.3.2
   NAD + S-Dihydroorotate ⇌ NADH + H+ + Orotate  (cytosol)
   Genes: WP_058963470.1 or WP_082669528.1

40. Orotidine-5'-phosphate:diphosphate phospho-alpha-D-ribosyl-transferase, EC 2.4.2.10
   Orotate + PRPP → PPi + H+ + Orotidylic acid  (cytosol)
   Genes: WP_058963471.1

41. orotidine-5'-phosphate carboxy-lyase (UMP-forming), EC 4.1.1.23
   Orotidylic acid + H+ → UMP + CO2  (cytosol)
   Genes: WP_058963469.1

42. ATP:thymidine 5'-phosphotransferase, EC 2.7.1.21
   ATP + Thymidine → dTMP + ADP + H+  (cytosol)
   Genes: ACESYO_RS00460 [WP_058966840.1]

43. Deoxycytidine aminohydrolase, EC 3.5.4.14, 3.5.4.5
   Deoxycytidine + H2O + H+ → NH3 + Deoxyuridine  (cytosol)
   Genes: WP_077138621.1

44. ATP:deoxyuridine 5'-phosphotransferase, EC 2.7.1.21
   Deoxyuridine + ATP → ADP + H+ + dUMP  (cytosol)
   Genes: ACESYO_RS00460 [WP_058966840.1]

45. 5,6-Dihydrouracil amidohydrolase, EC 3.5.2.2
   Hydrouracil + H2O → 3-Ureidopropanoate + H+  (cytosol)
   Genes: WP_058966319.1

46. Cytidine aminohydrolase, EC 3.5.4.5
   H2O + H+ + Cytidine → NH3 + Uridine  (cytosol)
   Genes: WP_077138621.1

47. UTP:uridine 5'-phosphotransferase, EC 2.7.1.48
   UTP + Uridine → UDP + H+ + UMP  (cytosol)
   Genes: WP_058963563.1 or WP_058966722.1

48. GTP:uridine 5'-phosphotransferase, EC 2.7.1.48
   GTP + Uridine → GDP + H+ + UMP  (cytosol)
   Genes: WP_058963563.1

49. ATP:uridine 5'-phosphotransferase, EC 2.7.1.48
   ATP + Uridine → ADP + H+ + UMP  (cytosol)
   Genes: WP_058963563.1

50. 5,6-Dihydrothymine amidohydrolase, EC 3.5.2.2
   Dihydrothymine + H2O → 3-Ureidoisobutyrate + H+  (cytosol)
   Genes: WP_058966319.1

51. ATP:UDP phosphotransferase, EC 2.7.4.6
   ATP + UDP → ADP + UTP  (cytosol)

52. Uridine triphosphate pyrophosphohydrolase, EC 3.6.1.19, 3.6.1.8
   H2O + UTP → PPi + 2 H+ + UMP  (cytosol)
   Genes: WP_058966718.1

53. UTP:L-glutamine amido-ligase (ADP-forming), EC 6.3.4.2
   H2O + ATP + L-Glutamine + UTP → ADP + Phosphate + L-Glutamate + CTP + 2 H+  (cytosol)
   Genes: WP_058962890.1

54. UTP:ammonia ligase(ADP-forming), EC 6.3.4.2
   ATP + NH3 + UTP → ADP + Phosphate + CTP + 2 H+  (cytosol)
   Genes: WP_058962890.1

55. UTP:cytidine 5'-phosphotransferase, EC 2.7.1.48
   UTP + Cytidine → UDP + CMP + H+  (cytosol)
   Genes: WP_058963563.1

Genes: ACESYO_RS14105, WP_058963607.1, ACESYO_RS14920, WP_058966044.1, WP_058963563.1, WP_058966722.1, ACESYO_RS10380, nrdD, WP_058963469.1, ACESYO_RS12100, WP_058963471.1, WP_058963468.1, WP_058966718.1, WP_058966655.1, ACESYO_RS00460, WP_058963622.1, upp, WP_058962890.1, carB, WP_058963472.1, WP_002578723.1, ACESYO_RS10990, WP_058964383.1, WP_058963470.1, WP_082669528.1, ACESYO_RS07285, WP_077138621.1, WP_058966319.1, WP_058962676.1, WP_058962677.1, WP_058962920.1, WP_058966038.1, WP_058966669.1, dut, ACESYO_RS16165, WP_058965084.1, WP_058964027.1